One subsystem of Lactobacillus_SEED_model (itsamit/BovineGut), a genome-scale metabolic model of an organism or community that the file does not name: 23 reactions and 26 genes.
The model file names no subsystems; reactions are grouped by the subsystem or pathway that their identifiers have in BiGG, VMH, KEGG or MetaCyc, so a group may be only a fragment of its pathway.

- ATP + Oxaloacetate → ADP + CO2 + Phosphoenolpyruvate in the cytosol_0. ATP oxaloacetate carboxy lyase transphosphorylatingphosphoenolpyruvate forming (EC 4.1.1.49), encoded by fig|6666666.1104740.peg.1934.
- Oxaloacetate + ITP ⇌ CO2 + Phosphoenolpyruvate + IDP in the cytosol_0. ITP oxaloacetate carboxy lyase adding ITP phosphoenolpyruvate forming (EC 4.1.1.32), encoded by fig|6666666.1104740.peg.898.
- ATP + Pyruvate ⇌ ADP + Phosphoenolpyruvate + H+ in the cytosol_0. ATP pyruvate 2 O phosphotransferase (EC 2.7.1.40), encoded by fig|6666666.1104740.peg.809.
- 2-Phospho-D-glycerate ⇌ H2O + Phosphoenolpyruvate in the cytosol_0. 2 phospho D glycerate hydro lyase phosphoenolpyruvate forming (EC 4.2.1.11), encoded by fig|6666666.1104740.peg.471.
- H2O + Salicin-6P → beta-D-Glucose 6-phosphate + Saligenin in the cytosol_0. Salicin 6-phosphate glucohydrolase (EC 3.2.1.86), encoded by fig|6666666.1104740.peg.371 or fig|6666666.1104740.peg.407 or fig|6666666.1104740.peg.175 or fig|6666666.1104740.peg.1760 or fig|6666666.1104740.peg.175 or fig|6666666.1104740.peg.407 or fig|6666666.1104740.peg.371 or fig|6666666.1104740.peg.1760.
- beta-D-Glucose 6-phosphate ⇌ D-fructose-6-phosphate in the cytosol_0. beta-D-Glucose 6-phosphate ketol-isomerase (EC 5.3.1.9), encoded by fig|6666666.1104740.peg.943.
- ATP + beta-D-Glucose ⇌ ADP + H+ + beta-D-Glucose 6-phosphate in the cytosol_0. ATP beta D glucose 6 phosphotransferase (EC 2.7.1.1, 2.7.1.2), encoded by fig|6666666.1104740.peg.2203.
- D-glucose-6-phosphate ⇌ beta-D-Glucose 6-phosphate in the cytosol_0. alpha-D-Glucose 6-phosphate ketol-isomerase (EC 5.1.3.15, 5.3.1.9), encoded by fig|6666666.1104740.peg.943.
- NAD + Phosphate + Glyceraldehyde3-phosphate ⇌ NADH + H+ + 1,3-Bisphospho-D-glycerate in the cytosol_0. D-Glyceraldehyde-3-phosphate:NAD+ oxidoreductase(phosphorylating) (EC 1.2.1.12, 1.2.1.59), encoded by fig|6666666.1104740.peg.468.
- ATP + 3-Phosphoglycerate ⇌ ADP + 1,3-Bisphospho-D-glycerate in the cytosol_0. ATP:3-phospho-D-glycerate 1-phosphotransferase (EC 2.7.2.3), encoded by fig|6666666.1104740.peg.469.
- H+ + 1,3-Bisphospho-D-glycerate ⇌ DPG in the cytosol_0. 3 phospho D glycerate 1 2 phosphomutase (EC 5.4.2.1, 5.4.2.4), encoded by fig|6666666.1104740.peg.2071.
- Oxaloacetate + GTP → CO2 + GDP + Phosphoenolpyruvate in the cytosol_0. GTP oxaloacetate carboxy lyase adding GTPphosphoenolpyruvate forming (EC 4.1.1.32), encoded by fig|6666666.1104740.peg.898.
- NAD + L-Lactate ⇌ NADH + Pyruvate + H+ in the cytosol_0. (S)-Lactate:NAD+ oxidoreductase (EC 1.1.1.27), encoded by fig|6666666.1104740.peg.2034 or fig|6666666.1104740.peg.1623 or fig|6666666.1104740.peg.2034 or fig|6666666.1104740.peg.1623.
- 2 Oxidizedferredoxin + CoA + Pyruvate ⇌ 2 Reducedferredoxin + CO2 + Acetyl-CoA + H+ in the cytosol_0. pyruvate:ferredoxin 2-oxidoreductase (CoA-acetylating) (EC 1.2.7.-, 1.2.7.1), no gene assigned.
- ADP + Acetyl-CoA + Phosphate → ATP + CoA + Acetate in the cytosol_0. Acetate:CoA ligase (ADP-forming) (EC 6.2.1.13), no gene assigned.
- H2O + NADP + Acetaldehyde ⇌ NADPH + Acetate + 2 H+ in the cytosol_0. Acetaldehyde:NADP+ oxidoreductase (EC 1.2.1.3, 1.2.1.4, 1.2.1.5), no gene assigned.
- Glyceraldehyde3-phosphate ⇌ Glycerone-phosphate in the cytosol_0. D glyceraldehyde 3 phosphate aldose ketose isomerase (EC 5.3.1.1), encoded by fig|6666666.1104740.peg.470.
- H2O + Arbutin-6P → Quinol + beta-D-Glucose 6-phosphate in the cytosol_0. Arbutin 6-phosphate glucohydrolase (EC 3.2.1.86), encoded by fig|6666666.1104740.peg.1760 or fig|6666666.1104740.peg.371 or fig|6666666.1104740.peg.407 or fig|6666666.1104740.peg.175 or fig|6666666.1104740.peg.407 or fig|6666666.1104740.peg.371 or fig|6666666.1104740.peg.175 or fig|6666666.1104740.peg.1760.
- 2-Phospho-D-glycerate ⇌ 3-Phosphoglycerate in the cytosol_0. 2-Phospho-D-glycerate 2,3-phosphomutase (EC 5.4.2.1, 5.4.2.11, 5.4.2.12), encoded by fig|6666666.1104740.peg.1552 or fig|6666666.1104740.peg.498 or fig|6666666.1104740.peg.1416 or fig|6666666.1104740.peg.794 or fig|6666666.1104740.peg.1808.
- NAD + Ethanol ⇌ NADH + H+ + Acetaldehyde in the cytosol_0. Ethanol:NAD+ oxidoreductase (EC 1.1.1.1, 1.1.1.71), encoded by fig|6666666.1104740.peg.1532 or fig|6666666.1104740.peg.1872 or fig|6666666.1104740.peg.721 or fig|6666666.1104740.peg.721 or fig|6666666.1104740.peg.1872 or fig|6666666.1104740.peg.1532.
- Glucose-1-phosphate ⇌ D-glucose-6-phosphate in the cytosol_0. alpha-D-Glucose 1-phosphate 1,6-phosphomutase (EC 5.4.2.2, 5.4.2.5), encoded by fig|6666666.1104740.peg.331.
- D-Glucose ⇌ beta-D-Glucose in the cytosol_0. D glucose 1 epimerase (EC 5.1.3.3), encoded by fig|6666666.1104740.peg.7.
- D-Glucose + Protein N-pros-phosphohistidine → Protein histidine + D-glucose-6-phosphate in the cytosol_0. Protein-N(pai)-phosphohistidine:sugar N(pai)-phosphotransferase (EC 2.7.1.69), no gene assigned.

Genes: fig|6666666.1104740.peg.1934, fig|6666666.1104740.peg.898, fig|6666666.1104740.peg.809, fig|6666666.1104740.peg.371, fig|6666666.1104740.peg.407, fig|6666666.1104740.peg.175, fig|6666666.1104740.peg.1760, fig|6666666.1104740.peg.468, fig|6666666.1104740.peg.943, fig|6666666.1104740.peg.2034, fig|6666666.1104740.peg.1623, fig|6666666.1104740.peg.470, fig|6666666.1104740.peg.2203, fig|6666666.1104740.peg.469, fig|6666666.1104740.peg.1552, fig|6666666.1104740.peg.498, fig|6666666.1104740.peg.1416, fig|6666666.1104740.peg.794, fig|6666666.1104740.peg.1808, fig|6666666.1104740.peg.1532, fig|6666666.1104740.peg.1872, fig|6666666.1104740.peg.721, fig|6666666.1104740.peg.471, fig|6666666.1104740.peg.2071, fig|6666666.1104740.peg.331, fig|6666666.1104740.peg.7

Subsystem: Glycolysis / Gluconeogenesis